One subsystem of Andres (Talon-Jost/SynCom), a genome-scale metabolic model of an organism or community that the file does not name: 7 reactions and 1 gene.

reaction | equation | compartment | EC | gene rule | PMID
CDP-choline:1,2-diacyl-sn-glycerol cholinephosphotransferase | 1,2-Diacyl-sn-glycerol + CDPcholine -> H+ + CMP + Lecithin | cytosol | 2.7.8.2, 2.7.8.16 | - | -
CDP-choline:1-alkyl-2-acetylglycerol cholinephosphotransferase | CDPcholine + 1-Alkyl-2-acetyl-sn-glycerol <-> H+ + CMP + 2-Acetyl-1-alkyl-sn-glycero-3-phosphocholine | cytosol | 2.7.8.2, 2.7.8.16 | - | -
CMP-N-trimethyl-2-aminoethylphosphonate:1,2-diacylglycerol cholinephosphotransferase | 1,2-Diacyl-sn-glycerol + CMP-2-trimethylaminoethylphosphonate <-> H+ + CMP + Diacylglyceryl-2-trimethylaminoethylphosphonate | cytosol | 2.7.8.2, 2.7.8.16 | - | -
rxn07266 | CDPcholine + 1-Alkyl-2-acylglycerol <-> H+ + CMP + 1-Radyl-2-acyl-sn-glycero-3-phosphocholine | cytosol | 2.7.8.2, 2.7.8.16 | - | -
S-Adenosyl-L-methionine:ethanolamine-phosphate N-methyltransferase | S-Adenosyl-L-methionine + Phosphoethanolamine <-> H+ + S-Adenosyl-homocysteine + N-Methylethanolamine phosphate | cytosol | 2.1.1.103 | gnl_DSMZ_unitig_0_quiver_consensus_549522_548809 | -
S-Adenosyl-L-methionine:phosphodimethylethanolamine N-methyltransferase | H+ + Phosphocholine + S-Adenosyl-homocysteine -> S-Adenosyl-L-methionine + Phosphodimethylethanolamine | cytosol | 2.1.1.103 | gnl_DSMZ_unitig_0_quiver_consensus_549522_548809 | -
S-Adenosyl-L-methionine:methylethanolamine phosphate N-methyltransferase | S-Adenosyl-L-methionine + N-Methylethanolamine phosphate -> H+ + S-Adenosyl-homocysteine + Phosphodimethylethanolamine | cytosol | 2.1.1.103 | gnl_DSMZ_unitig_0_quiver_consensus_549522_548809 | -

Subsystem: phosphatidylcholine biosynthesis II